SRR22360836_bin.2 (ParkinsonLab/Chicken_microbiome): oleate beta-oxidation
Organism: an organism or community that the file does not name
33 reactions.

1. Butanoate:CoA ligase (AMP-forming) (rxn00873_c0), EC 6.2.1.3
   ATP + CoA + Butyrate → PPi + H+ + AMP + Butyryl-CoA  (cytosol)

2. Palmitate:CoA ligase (AMP-forming) (rxn00947_c0), EC 6.2.1.3
   ATP + CoA + Palmitate → PPi + H+ + AMP + Palmitoyl-CoA  (cytosol)

3. FACOAL140(ISO) (rxn05247_c0), EC 6.2.1.3
   ATP + CoA + fa1 → PPi + AMP + fa1coa  (cytosol)

4. FACOAL150(anteiso) (rxn05248_c0), EC 6.2.1.3
   ATP + CoA + fa4 → PPi + AMP + fa4coa  (cytosol)

5. FACOAL150(ISO) (rxn05249_c0), EC 6.2.1.3
   ATP + CoA + fa3 → PPi + AMP + fa3coa  (cytosol)

6. FACOAL160(ISO) (rxn05250_c0), EC 6.2.1.3
   ATP + CoA + fa6 → PPi + AMP + fa6coa  (cytosol)

7. FACOAL170(anteiso) (rxn05251_c0), EC 6.2.1.3
   ATP + CoA + fa12 → PPi + AMP + fa12coa  (cytosol)

8. FACOAL170(ISO) (rxn05252_c0), EC 6.2.1.3
   ATP + CoA + fa11 → PPi + AMP + fa11coa  (cytosol)

9. acyl-coenzyme A ligase (rxn05736_c0), EC 6.2.1.3
   ATP + CoA + Myristic acid → PPi + H+ + AMP + Myristoyl-CoA  (cytosol)

10. fatty-acid-CoA ligase (decanoate transport via vectoral Co-A coupling) (rxn08448_c0), EC 6.2.1.3
   ATP [cytosol] + CoA [cytosol] + H+ [extracellular space] + Decanoate [extracellular space] → PPi [cytosol] + 2 H+ [cytosol] + AMP [cytosol] + Decanoyl-CoA [cytosol]

11. fatty-acid-CoA ligase (dodecanoate transport via vectoral Co-A coupling) (rxn08449_c0), EC 6.2.1.3
   ATP [cytosol] + CoA [cytosol] + H+ [extracellular space] + ddca [extracellular space] → PPi [cytosol] + 2 H+ [cytosol] + AMP [cytosol] + Lauroyl-CoA [cytosol]

12. fatty-acid-CoA ligase (tetradecanoate transport via vectoral Co-A coupling) (rxn08450_c0), EC 6.2.1.3
   ATP [cytosol] + CoA [cytosol] + H+ [extracellular space] + Myristic acid [extracellular space] → PPi [cytosol] + 2 H+ [cytosol] + AMP [cytosol] + Myristoyl-CoA [cytosol]

13. fatty-acid-CoA ligase (tetradecenoate transport via vectoral Co-A coupling) (rxn08451_c0), EC 6.2.1.3
   ATP [cytosol] + CoA [cytosol] + H+ [extracellular space] + tetradecenoate [extracellular space] → PPi [cytosol] + H+ [cytosol] + AMP [cytosol] + Tetradecenoyl-CoA [cytosol]

14. fatty-acid-CoA ligase (hexadecanoate transport via vectoral Co-A coupling) (rxn08452_c0), EC 6.2.1.3
   ATP [cytosol] + CoA [cytosol] + H+ [extracellular space] + Palmitate [extracellular space] → PPi [cytosol] + 2 H+ [cytosol] + AMP [cytosol] + Palmitoyl-CoA [cytosol]

15. fatty-acid-CoA ligase (hexadecenoate transport via vectoral Co-A coupling) (rxn08453_c0), EC 6.2.1.3
   ATP [cytosol] + CoA [cytosol] + H+ [extracellular space] + hexadecenoate [extracellular space] → PPi [cytosol] + H+ [cytosol] + AMP [cytosol] + Hexadecenoyl-CoA [cytosol]

16. fatty-acid-CoA ligase (octadecanoate transport via vectoral Co-A coupling) (rxn08454_c0), EC 6.2.1.3
   ATP [cytosol] + CoA [cytosol] + H+ [extracellular space] + ocdca [extracellular space] → PPi [cytosol] + 2 H+ [cytosol] + AMP [cytosol] + strcoa [cytosol]

17. fatty-acid-CoA ligase (octadecenoate transport via vectoral Co-A coupling) (rxn08455_c0), EC 6.2.1.3
   ATP [cytosol] + CoA [cytosol] + H+ [extracellular space] + octadecenoate [extracellular space] → PPi [cytosol] + H+ [cytosol] + AMP [cytosol] + Octadecenoyl-CoA [cytosol]

18. fatty-acid-CoA ligase (hexanoate transport via vectoral Co-A coupling) (rxn08456_c0), EC 6.2.1.3
   ATP [cytosol] + CoA [cytosol] + H+ [extracellular space] + Hexanoate [extracellular space] → PPi [cytosol] + 2 H+ [cytosol] + AMP [cytosol] + Hexanoyl-CoA [cytosol]

19. fatty-acid-CoA ligase (octanoate transport via vectoral Co-A coupling) (rxn08457_c0), EC 6.2.1.3
   ATP [cytosol] + CoA [cytosol] + H+ [extracellular space] + octanoate [extracellular space] → PPi [cytosol] + 2 H+ [cytosol] + AMP [cytosol] + Octanoyl-CoA [cytosol]

20. octanoyl-CoA ligase (rxn09444_c0), EC 6.2.1.3
   ATP + CoA + octanoate → PPi + H+ + AMP + Octanoyl-CoA  (cytosol)

21. fatty-acid--CoA ligase (octadecynoate) (rxn09447_c0), EC 6.2.1.3
   ATP + CoA + octadecynoate → PPi + AMP + Octadecynoyl-CoA  (cytosol)

22. acyl-coenzyme A ligase (rxn09449_c0), EC 6.2.1.3
   ATP + CoA + ocdca → PPi + H+ + AMP + strcoa  (cytosol)

23. acyl-coenzyme A ligase (rxn09452_c0), EC 6.2.1.3
   ATP + CoA + ddca → PPi + H+ + AMP + Lauroyl-CoA  (cytosol)

24. fatty-acid--CoA ligase (decanoate), peroxisomal (rxn09453_c0), EC 6.2.1.3
   ATP + CoA + Decanoate → PPi + H+ + AMP + Decanoyl-CoA  (cytosol)

25. fatty-acid--CoA ligase (Iso-C16:1) (rxn10019_c0), EC 6.2.1.3
   ATP + CoA + Fatty acid (Iso-C16:1) ⇌ PPi + H+ + AMP + Iso-C16:1 CoA  (cytosol)

26. fatty-acid--CoA ligase (anteiso-C17:1) (rxn10020_c0), EC 6.2.1.3
   ATP + CoA + Fatty acid (Anteiso-C17:1) ⇌ PPi + H+ + AMP + Anteiso-C17:1 CoA  (cytosol)

27. fatty-acid--CoA ligase (Iso-C17:1) (rxn10021_c0), EC 6.2.1.3
   ATP + CoA + Fatty acid (Iso-C17:1) ⇌ PPi + H+ + AMP + Iso-C17:1 CoA  (cytosol)

28. fatty-acid--CoA ligase (Iso-C14:0) (rxn10404_c0), EC 6.2.1.3
   ATP + CoA + fa1 → PPi + AMP + Iso-C14:0 CoA  (cytosol)

29. fatty-acid--CoA ligase (anteiso-C15:0) (rxn10405_c0), EC 6.2.1.3
   ATP + CoA + fa4 → PPi + AMP + Anteiso-C15:0 CoA  (cytosol)

30. fatty-acid--CoA ligase (Iso-C15:0) (rxn10406_c0), EC 6.2.1.3
   ATP + CoA + fa3 → PPi + AMP + Iso-C15:0 CoA  (cytosol)

31. fatty-acid--CoA ligase (Iso-C16:0) (rxn10407_c0), EC 6.2.1.3
   ATP + CoA + fa6 → PPi + AMP + Iso-C16:0 CoA  (cytosol)

32. fatty-acid--CoA ligase (Iso-C17:0) (rxn10409_c0), EC 6.2.1.3
   ATP + CoA + fa11 → PPi + AMP + Iso-C17:0 CoA  (cytosol)

33. acyl coa transferase (c18:1(c9)) (rxn12282_c0), EC 6.2.1.3
   ATP + CoA + Oleate → PPi + H+ + AMP + cis-octadec-9-enoyl-coa  (cytosol)